poly(ribitol phosphate) wall teichoic acid biosynthesis II (S. aureus) in an organism or community that the file does not name
Subsystem of B_fragilis_NCTC9343 (cumbof/muODE), a genome-scale metabolic model of an organism or community that the file does not name. It holds 4 reactions and 5 genes.

- H2O + ATP → H+ + ADP + Phosphate in the cytosol. ATP phosphohydrolase (protein-secreting) (EC 7.1.2.2), encoded by NC_003228_3_2143 or NC_003228_3_2683 or NC_003228_3_2674.
- H2O + UDP-N-acetylglucosamine → UDP + N-Acetyl-D-mannosamine in the cytosol. UDP-N-acetyl-D-glucosamine 2-epimerase (EC 5.1.3.14), encoded by NC_003228_3_709.
- UDP-N-acetylglucosamine ⇌ UDP-N-acetyl-D-mannosamine in the cytosol. UDP-N-acetyl-D-glucosamine 2-epimerase (EC 5.1.3.14), encoded by NC_003228_3_4230 or NC_003228_3_709.
- H2O + UDP-N-acetyl-D-mannosamine → UDP + N-Acetyl-D-mannosamine in the cytosol. N-acetyl-D-mannosamine N-acetylmannosaminohydrolase (EC 5.1.3.14), encoded by NC_003228_3_4230 or NC_003228_3_709.